Reactions with no subsystem in Syntrophothermus lipocalidus (strain DSM 12680 / TGB-C1) (part 2 of 4)
Subsystem of Path2Models BMID000000141397, a genome-scale metabolic model of Syntrophothermus lipocalidus (strain DSM 12680 / TGB-C1). It holds 499 reactions and 316 genes.

122. MNXR37108_i, EC 6.3.2.17
   a tetrahydrofolate-glutamate + ATP + L-glutamate <-> a tetrahydrofolate-glutamate + ADP + phosphate  (intracellular)

123. MNXR37935_i, EC 6.3.2.17
   a 5,10-methylene-tetrahydrofolate + ATP + L-glutamate <-> a 5,10-methylene-tetrahydrofolate + ADP + phosphate  (intracellular)

124. MNXR62035_i
   8 H(+) + a reduced nitrogenase + dinitrogen <-> an oxidized nitrogenase + 2 NH4(+) + H2  (intracellular)
   Genes: MetaCyc_GHUR_2174_MONOMER

125. Reduced ferredoxin:dinitrogen oxidoreductase (ATP-hydrolysing), EC 1.18.6.1
   H2 <-> 2 H(+) + 2 e(-)  (intracellular)
   Genes: MetaCyc_GHUR_2119_MONOMER

126. MNXR64198_i
   thioredoxin <-> thioredoxin disulfide + 2 e(-)  (intracellular)

127. O3-acetyl-L-serine:thiosulfate 2-amino-2-carboxyethyltransferase (reducing, L-cysteine-forming), EC 2.5.1.47, 2.5.1.49, 4.2.99.8
   H(+) + thioredoxin + trioxidosulfanidosulfate(1-) + O-acetyl-L-serine zwitterion <-> thioredoxin disulfide + acetate + L-cysteine zwitterion + HSO(3)(-)  (intracellular)
   Genes: Slip_0245 or Slip_1683

128. (E)-Glutaconate CoA-transferase, EC 2.8.3.12
   acetate + trans-glutaconyl-CoA <-> acetyl-CoA(4-) + (E)-glutaconate(2-)  (intracellular)
   Genes: MetaCyc_GHUR_109_MONOMER or MetaCyc_GHUR_298_MONOMER or MetaCyc_GHUR_1260_MONOMER or MetaCyc_GHUR_2025_MONOMER

129. MNXR63875_i, EC 6.4.1.2
   a biotinylated [BCCP dimer] + malonyl-CoA <-> a carboxylated-biotinylated [BCCP dimer] + acetyl-CoA(4-)  (intracellular)
   Genes: MetaCyc_GHUR_1466_MONOMER

130. MNXR20175_i, EC 6.3.4.14
   H(+) + a carboxylated-biotinylated [BCCP dimer] + ADP + phosphate <-> ATP + bicarbonate + a biotinylated [BCCP dimer]  (intracellular)
   Genes: MetaCyc_GHUR_435_MONOMER

131. MNXR6776_i, EC 4.1.1.31
   oxaloacetate + phosphate <-> bicarbonate + phosphoenolpyruvate  (intracellular)

132. R07641, EC 6.3.4.16, 6.3.5.5
   2 H(+) + carbamoyl phosphate(2-) + 2 ADP + phosphate <-> NH4(+) + 2 ATP + bicarbonate  (intracellular)
   Genes: MetaCyc_GHUR_1335_MONOMER or MetaCyc_GHUR_1608_MONOMER or MetaCyc_GHUR_1592_MONOMER

133. MNXR21402_i
   N-acetylmuramoyl-L-alanyl-D-isoglutaminyl-N-(β-D-asparatyl)-L-lysyl-D-alanine-diphosphoundecaprenyl-N-acetylglucosamine + NH4(+) <-> N-acetylmuramoyl-L-alanyl-D-isoglutaminyl-N-(β-D-asparaginyl)-L-lysyl-D-alanine-diphosphoundecaprenyl-N-acetylglucosamine + H2O  (intracellular)

134. MNXR62355_i, EC 2.4.1.129
   H(+) + a peptidoglycan dimer (tetrapeptide) + Undecaprenyl diphosphate <-> 2 N-acetylmuramoyl-L-alanyl-D-isoglutaminyl-N-(β-D-asparaginyl)-L-lysyl-D-alanine-diphosphoundecaprenyl-N-acetylglucosamine  (intracellular)
   Genes: MetaCyc_GHUR_378_MONOMER or MetaCyc_GHUR_706_MONOMER or MetaCyc_GHUR_808_MONOMER

135. MNXR21404_i
   H(+) + N-acetylmuramoyl-L-alanyl-D-glutamyl-L-lysyl-D-alanine-diphosphoundecaprenyl-N-acetylglucosamine + NH4(+) <-> H(+) + N-acetylmuramoyl-L-alanyl-D-isoglutaminyl-L-lysyl-D-alanyl-diphosphoundecaprenyl-N-acetylglucosamine + H2O  (intracellular)

136. MNXR21403_i, EC 6.3.1.12
   H(+) + N-acetylmuramoyl-L-alanyl-D-isoglutaminyl-N-(β-D-asparatyl)-L-lysyl-D-alanine-diphosphoundecaprenyl-N-acetylglucosamine + ADP + phosphate <-> N-acetylmuramoyl-L-alanyl-D-isoglutaminyl-L-lysyl-D-alanyl-diphosphoundecaprenyl-N-acetylglucosamine + ATP + D-aspartate(1-)  (intracellular)

137. MNXR37222_i, EC 2.5.1.61
   4 H(+) + H2O + 4 porphobilinogen(1-) <-> 4 H(+) + 4 NH4(+) + hydroxymethylbilane  (intracellular)
   Genes: MetaCyc_GHUR_1451_MONOMER

138. MNXR55115_i, EC 3.5.1.6
   H(+) + H(+) + 3-ureido-isobutyrate + H2O <-> CO(2) + NH4(+) + (R)-3-aminoisobutyric acid zwitterion  (intracellular)
   Genes: MetaCyc_GHUR_1805_MONOMER

139. R03758, EC 1.1.1.103
   2 H(+) + L-2-amino-3-oxobutanoate <-> ammonioacetone + CO(2)  (intracellular)

140. MNXR61463_i, EC 1.2.4.4
   H(+) + 3-methyl-2-oxobutanoate + an [apo BCAA dehydrogenase E2 protein] N6-lipoyl-L-lysine <-> an [apo BCAA dehydrogenase E2 protein] N6-S-[2-methylpropanoyl]dihydrolipoyl-L-lysine + CO(2)  (intracellular)

141. MNXR19382_i, EC 2.3.1.168
   isobutyryl-CoA + an [apo BCAA dehydrogenase E2 protein] N6-dihydrolipoyl-L-lysine <-> an [apo BCAA dehydrogenase E2 protein] N6-S-[2-methylpropanoyl]dihydrolipoyl-L-lysine + CoA  (intracellular)

142. 3-methyl-2-oxobutanoate:NAD+ oxidoreductase (CoA-mehtylpropanoylating), EC 1.2.1.25
   CoA + 3-methyl-2-oxobutanoate + NAD(+) <-> NADH(2-) + CO(2) + isobutyryl-CoA  (intracellular)

143. MNXR24112_i, EC 1.2.4.1
   H(+) + pyruvate + a [pyruvate dehydrogenase E2 protein] N6-lipoyl-L-lysine <-> CO(2) + a [pyruvate dehydrogenase E2 protein] N6-S-acetyldihydrolipoyl-L-lysine  (intracellular)

144. MNXR62612_i
   Thiamine diphosphate + a [pyruvate dehydrogenase E2 protein] N6-S-acetyldihydrolipoyl-L-lysine <-> a [pyruvate dehydrogenase E2 protein] N6-lipoyl-L-lysine + 2-Hydroxyethyl-ThPP  (intracellular)

145. MNXR24110_i, EC 1.8.1.4
   H(+) + NADH(2-) + a [pyruvate dehydrogenase E2 protein] N6-lipoyl-L-lysine <-> a [pyruvate dehydrogenase E2 protein] N6-dihydrolipoyl-L-lysine + NAD(+)  (intracellular)

146. MNXR24111_i, EC 2.3.1.12
   CoA + a [pyruvate dehydrogenase E2 protein] N6-S-acetyldihydrolipoyl-L-lysine <-> a [pyruvate dehydrogenase E2 protein] N6-dihydrolipoyl-L-lysine + acetyl-CoA(4-)  (intracellular)

147. MNXR20687_i
   acetoacetate + L-3-aminobutanoyl-CoA(3-) <-> acetyl-CoA(4-) + (5S)-5-amino-3-oxohexanoic acid zwitterion  (intracellular)

148. MNXR62625_i, EC 2.3.1.9
   CoA + β-ketovaleryl-CoA <-> acetyl-CoA(4-) + propanoyl-CoA  (intracellular)
   Genes: MetaCyc_GHUR_1131_MONOMER or MetaCyc_GHUR_294_MONOMER or MetaCyc_GHUR_477_MONOMER or MetaCyc_GHUR_491_MONOMER or MetaCyc_GHUR_511_MONOMER or MetaCyc_GHUR_899_MONOMER or MetaCyc_GHUR_2028_MONOMER or MetaCyc_GHUR_2031_MONOMER or MetaCyc_GHUR_2132_MONOMER

149. MNXR61505_i, EC 2.3.1.176
   CoA + 3alpha,7alpha,12alpha-trihydroxy-24-oxo-5beta-cholestan-26-oyl-CoA(4-) <-> choloyl-CoA + propanoyl-CoA  (intracellular)
   Genes: MetaCyc_GHUR_476_MONOMER or MetaCyc_GHUR_1257_MONOMER

150. MNXR62672_i, EC 2.3.1.176
   CoA + 3,24-dioxocholest-4-en-26-oyl-CoA <-> 3-oxochol-4-en-24-oyl-CoA + propanoyl-CoA  (intracellular)
   Genes: MetaCyc_GHUR_476_MONOMER or MetaCyc_GHUR_1257_MONOMER

151. MNXR63834_i, EC 2.3.1.176
   CoA + 3α,7α-dihydroxy-24-oxo-5β-cholestanoyl CoA <-> chenodeoxycholoyl-CoA + propanoyl-CoA  (intracellular)
   Genes: MetaCyc_GHUR_476_MONOMER or MetaCyc_GHUR_1257_MONOMER

152. MNXR62028_i, EC 2.3.1.9
   CoA + 2-methylacetoacetyl-CoA(4-) <-> acetyl-CoA(4-) + propanoyl-CoA  (intracellular)
   Genes: MetaCyc_GHUR_1131_MONOMER or MetaCyc_GHUR_294_MONOMER or MetaCyc_GHUR_477_MONOMER or MetaCyc_GHUR_491_MONOMER or MetaCyc_GHUR_511_MONOMER or MetaCyc_GHUR_899_MONOMER or MetaCyc_GHUR_2028_MONOMER or MetaCyc_GHUR_2031_MONOMER or MetaCyc_GHUR_2132_MONOMER

153. MNXR62675_i, EC 1.2.1.-
   H(+) + NADH(2-) + propanoyl-CoA <-> CoA + NAD(+) + propanal  (intracellular)

154. MNXR20330_i, EC 1.3.1.9
   H(+) + NADH(2-) + a trans-2-enoyl-[acyl-carrier protein] <-> a 2,3,4-saturated fatty acyl-[acp] + NAD(+)  (intracellular)

155. MNXR63931_i, EC 2.3.1.51
   a 1,2-diacylglycerol-3-phosphate + holo-[acyl-carrier protein] <-> 1-acyl-sn-glycerol 3-phosphate + a 2,3,4-saturated fatty acyl-[acp]  (intracellular)

156. acyl-ACP:1-acyl-sn-glycerol-3-phosphate 2-O-acyltransferase, EC 2.3.1.51
   a 1,2-diacylglycerol-3-phosphate + holo-[acyl-carrier protein] <-> 1-acyl-sn-glycerol 3-phosphate + acyl-[acyl-carrier protein]  (intracellular)
   Genes: MetaCyc_GHUR_1510_MONOMER

157. MNXR61508_i, EC 2.3.1.41
   CO(2) + a 3-oxoacyl-[acp] + holo-[acyl-carrier protein] <-> a malonyl-[acp] + acyl-[acyl-carrier protein]  (intracellular)
   Genes: MetaCyc_GHUR_1469_MONOMER or MetaCyc_GHUR_1474_MONOMER

158. MNXR37790_i
   a 3-oxo-petroslinoyl-[acp] + CO(2) + holo-[acyl-carrier protein] <-> a Δ4-hexadecenoyl-[acp] + a malonyl-[acp]  (intracellular)

159. MNXR62388_i, EC 2.3.1.180
   a 3-oxo-glutaryl-[acp] methyl ester + CoA + CO(2) <-> a malonyl-[acp] + malonyl-CoA methyl ester  (intracellular)

160. MNXR36778_i, EC 2.3.1.179
   a 3-oxo-cis-vaccenoyl-[acp] + CO(2) + holo-[acyl-carrier protein] <-> a palmitoleoyl-[acp] + a malonyl-[acp]  (intracellular)

161. MNXR37888_i, EC 3.1.2.14
   H2O + a palmitoleoyl-[acp] <-> H(+) + holo-[acyl-carrier protein] + palmitoleate  (intracellular)

162. MNXR38007_i, EC 2.3.1.51
   1-palmitoyl-sn-glycerol 3-phosphate + a palmitoyl-[acp] <-> dipalmitoyl phosphatidate + holo-[acyl-carrier protein]  (intracellular)

163. MNXR37887_i, EC 3.1.2.14
   H2O + a palmitoyl-[acp] <-> H(+) + palmitate + holo-[acyl-carrier protein]  (intracellular)

164. MNXR63775_i, EC 3.1.2.14
   H2O + a stearoyl-[acp] <-> H(+) + stearate + holo-[acyl-carrier protein]  (intracellular)

165. MNXR37884_i, EC 2.3.1.41
   CO(2) + a 3-oxo-myristoyl-[acp] + holo-[acyl-carrier protein] <-> a dodecanoyl-[acp] + a malonyl-[acp]  (intracellular)
   Genes: MetaCyc_GHUR_1469_MONOMER or MetaCyc_GHUR_1474_MONOMER

166. MNXR37881_i, EC 2.3.1.41
   CO(2) + a 3-oxo-octanoyl-[acp] + holo-[acyl-carrier protein] <-> a malonyl-[acp] + a hexanoyl-[acp]  (intracellular)
   Genes: MetaCyc_GHUR_1469_MONOMER or MetaCyc_GHUR_1474_MONOMER

167. MNXR24531_i, EC 2.3.1.41
   CoA + CO(2) + a 3-oxo-behenoyl-[acp] <-> icosanoyl-CoA(4-) + a malonyl-[acp]  (intracellular)
   Genes: MetaCyc_GHUR_1469_MONOMER or MetaCyc_GHUR_1474_MONOMER

168. MNXR37882_i, EC 2.3.1.41
   CO(2) + a 3-oxo-decanoyl-[acp] + holo-[acyl-carrier protein] <-> an octanoyl-[acp] + a malonyl-[acp]  (intracellular)
   Genes: MetaCyc_GHUR_1469_MONOMER or MetaCyc_GHUR_1474_MONOMER

169. MNXR23950_i, EC 1.3.1.9
   H(+) + NADH(2-) + a trans oct-2-enoyl-[acp] <-> an octanoyl-[acp] + NAD(+)  (intracellular)

170. MNXR63794_i, EC 2.3.1.41
   H(+) + an octanoyl-[acp] + malonyl-CoA <-> CoA + CO(2) + a 3-oxo-decanoyl-[acp]  (intracellular)
   Genes: MetaCyc_GHUR_1469_MONOMER or MetaCyc_GHUR_1474_MONOMER

171. MNXR23871_i, EC 1.1.1.100
   H(+) + NADPH + a 3-oxo-decanoyl-[acp] <-> NADP(+) + an (R)-3-hydroxydecanoyl-[acp]  (intracellular)

172. MNXR20342_i, EC 4.2.1.59
   H2O + a trans-Δ2-decenoyl-[acp] <-> an (R)-3-hydroxydecanoyl-[acp]  (intracellular)

173. reduced-riboflavin:NADP+ oxidoreductase, EC 1.5.1.30, 1.5.1.41
   2 H(+) + riboflavin + NADPH <-> H(+) + reduced riboflavin + NADP(+)  (intracellular)
   Genes: MetaCyc_GHUR_1659_MONOMER

174. MNXR64012_i, EC 1.1.1.100
   H(+) + a cis-delta19-3-oxo-C38:1-[acp] + NADPH <-> a cis-delta19-3-hydroxyC38:1-[acp] + NADP(+)  (intracellular)

175. MNXR64043_i, EC 1.1.1.100
   H(+) + a cis-delta21-3-oxo-C40:1-[acp] + NADPH <-> a cis-delta21-3-hydroxyC40:1-[acp] + NADP(+)  (intracellular)

176. MNXR23882_i, EC 1.1.1.100
   H(+) + NADPH + a 3-oxo-palmitoyl-[acp] <-> an (R)-3-hydroxypalmitoyl-[acp] + NADP(+)  (intracellular)

177. MNXR20008_i, EC 4.2.1.59
   H2O + a trans hexadecenoyl-[acp] <-> an (R)-3-hydroxypalmitoyl-[acp]  (intracellular)

178. MNXR64021_i, EC 1.1.1.100
   H(+) + a cis-delta11-3-oxo-C30:1-[acp] + NADPH <-> a cis-delta11-3-hydroxyC30:1-[acp] + NADP(+)  (intracellular)

179. MNXR64035_i, EC 1.1.1.100
   H(+) + a cis-delta9-3-oxo-C28:1-[acp] + NADPH <-> a cis-delta9-3-hydroxyC28:1-[acp] + NADP(+)  (intracellular)

180. MNXR64079_i, EC 1.1.1.100
   H(+) + a cis,cis-delta17,29-3-oxo-C48:2-[acp] + NADPH <-> a cis,cis-delta17,29-3-hydroxyC48:2-[acp] + NADP(+)  (intracellular)
   Genes: MetaCyc_GHUR_496_MONOMER or MetaCyc_GHUR_1471_MONOMER

181. MNXR21506_i, EC 1.1.1.100
   H(+) + a 3-oxo-glutaryl-[acp] methyl ester + NADPH <-> a 3R-hydroxyglutaryl-[acp] methyl ester + NADP(+)  (intracellular)

182. MNXR23888_i, EC 1.1.1.100
   H(+) + a 3-oxo-petroslinoyl-[acp] + NADPH <-> a (R)-3-hydroxypetroselinoyl-[acp] + NADP(+)  (intracellular)

183. MNXR23889_i, EC 4.2.1.-
   a petrosel-2-enoyl-[acp] + H2O <-> a (R)-3-hydroxypetroselinoyl-[acp]  (intracellular)

184. MNXR64039_i, EC 1.1.1.100
   H(+) + a cis-delta13-3-oxo-C32:1-[acp] + NADPH <-> a cis-delta13-3-hydroxyC32:1-[acp] + NADP(+)  (intracellular)

185. MNXR64051_i, EC 1.1.1.100
   H(+) + a cis-delta15-3-oxo-C34:1-[acp] + NADPH <-> a cis-delta15-3-hydroxyC34:1-[acp] + NADP(+)  (intracellular)

186. MNXR64059_i, EC 1.1.1.100
   H(+) + a cis,cis-delta19,37-3-oxo-C56:2-[acp] + NADPH <-> a cis,cis-delta19,37-3-hydroxy-C56:2-[acp] + NADP(+)  (intracellular)
   Genes: MetaCyc_GHUR_496_MONOMER or MetaCyc_GHUR_1471_MONOMER

187. MNXR64065_i, EC 1.1.1.100
   H(+) + a cis,cis-delta15,27-3-oxo-C46:2-[acp] + NADPH <-> a cis,cis-delta15,27-3-hydroxyC46:2-[acp] + NADP(+)  (intracellular)
   Genes: MetaCyc_GHUR_496_MONOMER or MetaCyc_GHUR_1471_MONOMER

188. MNXR64073_i, EC 1.1.1.100
   H(+) + a cis,cis-delta9,27-3-oxo-C46:2-[acp] + NADPH <-> a cis,cis-delta9,27-3-hydroxyC46:2-[acp] + NADP(+)  (intracellular)
   Genes: MetaCyc_GHUR_496_MONOMER or MetaCyc_GHUR_1471_MONOMER

189. MNXR2525_i, EC 1.1.1.21
   H(+) + beta-D-galactose + NADPH <-> galactitol + NADP(+)  (intracellular)
   Genes: MetaCyc_GHUR_242_MONOMER

190. MNXR64052_i, EC 1.1.1.100
   H(+) + a cis-delta7-3-oxo-C26:1-[acp] + NADPH <-> a cis-delta7-3-hydroxyC26:1-[acp] + NADP(+)  (intracellular)

191. MNXR23878_i, EC 1.1.1.100
   H(+) + NADPH + a 3-oxo-myristoyl-[acp] <-> NADP(+) + an (3R)-3-hydroxymyristoyl-[acp]  (intracellular)

192. MNXR23879_i, EC 4.2.1.59
   H2O + a trans tetradec-2-enoyl-[acp] <-> an (3R)-3-hydroxymyristoyl-[acp]  (intracellular)

193. Alditol:NADP+ 1-oxidoreductase, EC 1.1.1.21
   H(+) + NADPH + an aldose <-> NADP(+) + polyol  (intracellular)
   Genes: MetaCyc_GHUR_242_MONOMER

194. MNXR64011_i, EC 1.1.1.100
   H(+) + a cis,cis-delta13,31-3-oxo-C50:2-[acp] + NADPH <-> a cis,cis-delta13,31-3-hydroxy C50:2-[acp] + NADP(+)  (intracellular)
   Genes: MetaCyc_GHUR_496_MONOMER or MetaCyc_GHUR_1471_MONOMER

195. MNXR23868_i, EC 1.1.1.100
   H(+) + NADPH + a 3-oxo-octanoyl-[acp] <-> a (R)-3-hydroxyoctanoyl-[acp] + NADP(+)  (intracellular)

196. MNXR20007_i, EC 4.2.1.59
   H2O + a trans oct-2-enoyl-[acp] <-> a (R)-3-hydroxyoctanoyl-[acp]  (intracellular)

197. MNXR64037_i, EC 1.1.1.100
   H(+) + a cis,cis-delta9,21-3-oxo-C40:2-[acp] + NADPH <-> a cis,cis-delta9,21-3-hydroxyC40:2-[acp] + NADP(+)  (intracellular)
   Genes: MetaCyc_GHUR_496_MONOMER or MetaCyc_GHUR_1471_MONOMER

198. MNXR64025_i, EC 1.1.1.100
   H(+) + a cis,cis-delta17,35-3-oxo-C54:2-[acp] + NADPH <-> a cis,cis-delta17,35-3-hydroxyC54:2-[acp] + NADP(+)  (intracellular)
   Genes: MetaCyc_GHUR_496_MONOMER or MetaCyc_GHUR_1471_MONOMER

199. MNXR64058_i, EC 1.1.1.100
   H(+) + a cis,cis-delta5,17-3-oxo-C36:2-[acp] + NADPH <-> a cis,cis-delta5,17-3-hydroxyC36:2[acp] + NADP(+)  (intracellular)
   Genes: MetaCyc_GHUR_496_MONOMER or MetaCyc_GHUR_1471_MONOMER

200. MNXR23874_i, EC 1.1.1.100
   H(+) + NADPH + a 3-oxo-dodecanoyl-[acp] <-> a (R)-3-hydroxydodecanoyl-[acp] + NADP(+)  (intracellular)

201. MNXR23875_i, EC 4.2.1.59
   H2O + a trans dodec-2-enoyl-[acp] <-> a (R)-3-hydroxydodecanoyl-[acp]  (intracellular)

202. MNXR64075_i, EC 1.1.1.100
   H(+) + a cis,cis-delta11,23-3-oxo-C42:2-[acp] + NADPH <-> a cis,cis-delta11,23-3-hydroxyC42:2-[acp] + NADP(+)  (intracellular)
   Genes: MetaCyc_GHUR_496_MONOMER or MetaCyc_GHUR_1471_MONOMER

203. MNXR62581_i, EC 1.6.5.2
   H(+) + plastoquinone-9 + NADPH <-> plastoquinol-9 + NADP(+)  (intracellular)

204. MNXR26753_i, EC 1.10.3.9
   2 plastoquinol-9 + dioxygen <-> 2 plastoquinone-9 + 2 H2O + 4 hnu  (intracellular)
   Genes: MetaCyc_GHUR_259_MONOMER or MetaCyc_GHUR_265_MONOMER

205. MNXR63284_i, EC 1.1.1.36
   H(+) + NADPH + acetoacetyl-CoA <-> (R)-3-hydroxybutanoyl-CoA(4-) + NADP(+)  (intracellular)
   Genes: MetaCyc_GHUR_1471_MONOMER

206. MNXR3146_i, EC 1.1.1.86
   H(+) + (S)-2-hydroxy-2-ethyl-3-oxobutanoate + NADPH <-> (2R,3R)-2,3-dihydroxy-3-methylpentanoate + NADP(+)  (intracellular)
   Genes: MetaCyc_GHUR_2207_MONOMER

207. RXN-14014
   (4S)-4-hydroxy-2,3,4,5-tetrahydro-(2S)-dipicolinate + NADPH + H(+) <-> (S)-2,3,4,5-tetrahydrodipicolinate(2-) + NADP(+) + H2O  (intracellular)
   Genes: MetaCyc_GHUR_1038_MONOMER

208. MNXR61626_i, EC 1.1.1.157
   H(+) + NADPH + acetoacetyl-CoA <-> (S)-3-hydroxybutanoyl-CoA(4-) + NADP(+)  (intracellular)
   Genes: MetaCyc_GHUR_295_MONOMER or MetaCyc_GHUR_494_MONOMER or MetaCyc_GHUR_515_MONOMER or MetaCyc_GHUR_592_MONOMER or MetaCyc_GHUR_1259_MONOMER or MetaCyc_GHUR_1439_MONOMER or MetaCyc_GHUR_2135_MONOMER

209. MNXR62429_i, EC 1.1.1.35
   H(+) + NADH(2-) + acetoacetyl-CoA <-> (S)-3-hydroxybutanoyl-CoA(4-) + NAD(+)  (intracellular)
   Genes: MetaCyc_GHUR_502_MONOMER

210. MNXR23954_i, EC 1.3.1.9
   H(+) + NADH(2-) + a trans hexadecenoyl-[acp] <-> a palmitoyl-[acp] + NAD(+)  (intracellular)

211. RXN3O-1803
   a palmitoyl-[acp] + a malonyl-[acp] <-> a 3-oxo-stearoyl-[acp] + CO(2) + holo-[acyl-carrier protein]  (intracellular)
   Genes: MetaCyc_GHUR_1469_MONOMER or MetaCyc_GHUR_1474_MONOMER

212. MNXR63788_i, EC 2.3.1.41
   H(+) + a palmitoyl-[acp] + malonyl-CoA <-> a 3-oxo-stearoyl-[acp] + CoA + CO(2)  (intracellular)
   Genes: MetaCyc_GHUR_1469_MONOMER or MetaCyc_GHUR_1474_MONOMER

213. MNXR23932_i, EC 1.1.1.100
   H(+) + a 3-oxo-stearoyl-[acp] + NADPH <-> a (R)-3-hydroxystearoyl-[acp] + NADP(+)  (intracellular)
   Genes: MetaCyc_GHUR_496_MONOMER or MetaCyc_GHUR_1471_MONOMER

214. MNXR23933_i, EC 4.2.1.59
   a trans-octadec-2-enoyl-[acp] + H2O <-> a (R)-3-hydroxystearoyl-[acp]  (intracellular)

215. MNXR20331_i, EC 1.3.1.10
   H(+) + a trans-2-enoyl-[acyl-carrier protein] + NADPH <-> NADP(+) + a 2,3,4-saturated fatty acyl-[acp]  (intracellular)

216. MNXR36837_i, EC 2.3.1.41
   CO(2) + a 3-oxoacyl-[acp] + holo-[acyl-carrier protein] <-> a 2,3,4-saturated fatty acyl-[acp] + a malonyl-[acp]  (intracellular)
   Genes: MetaCyc_GHUR_1469_MONOMER or MetaCyc_GHUR_1474_MONOMER

217. MNXR37883_i, EC 2.3.1.41
   CO(2) + a 3-oxo-dodecanoyl-[acp] + holo-[acyl-carrier protein] <-> a decanoyl-[acp] + a malonyl-[acp]  (intracellular)
   Genes: MetaCyc_GHUR_1469_MONOMER or MetaCyc_GHUR_1474_MONOMER

218. MNXR23951_i, EC 1.3.1.9
   H(+) + NADH(2-) + a trans-Δ2-decenoyl-[acp] <-> a decanoyl-[acp] + NAD(+)  (intracellular)

219. MNXR63795_i, EC 2.3.1.41
   H(+) + a decanoyl-[acp] + malonyl-CoA <-> CoA + CO(2) + a 3-oxo-dodecanoyl-[acp]  (intracellular)
   Genes: MetaCyc_GHUR_1469_MONOMER or MetaCyc_GHUR_1474_MONOMER

220. MNXR63289_i
   H(+) + 2-acetyllactate + an oxidized electron acceptor <-> CO(2) + butane-2,3-dione + AH2  (intracellular)

221. MNXR57578_i, EC 4.1.99.19
   2 H(+) + 2-iminoacetate + 5'-deoxyadenosine + L-methionine zwitterion + 4-methylphenol + an oxidized electron acceptor <-> S-adenosyl-L-methionine + AH2 + L-tyrosine zwitterion  (intracellular)
   Genes: MetaCyc_GHUR_130_MONOMER

222. MNXR62680_i, EC 1.3.99.-
   AH2 + (2E)-3-[(3aS,4S,5R,7aS)-5-hydroxy-7a-methyl-1-oxo-octahydro-1H-inden-4-yl]prop-2-enoyl-CoA <-> 5-hydroxy-3-[(3aS,4S,5R,7aS)-7a-methyl-1,5-dioxo-octahydro-1H-inden-4-yl]propanoyl-CoA + an oxidized electron acceptor  (intracellular)

223. MNXR22342_i, EC 1.1.1.145
   H(+) + NADPH + 3-[(3aS,4S,7aS)-7a-methyl-1,5-dioxo-octahydro-1H-inden-4-yl]propanoyl-CoA <-> 5-hydroxy-3-[(3aS,4S,5R,7aS)-7a-methyl-1,5-dioxo-octahydro-1H-inden-4-yl]propanoyl-CoA + NADP(+)  (intracellular)

224. MNXR24132_i, EC 1.3.1.10
   H(+) + a trans-Δ3-cis-Δ5-dodecenoyl-[acp] + NADPH <-> a cis-Δ5-dodecenoyl-[acp] + NADP(+)  (intracellular)

225. MNXR37315_i, EC 2.3.1.41
   a 3-oxo-cis-Δ7-tetradecenoyl-[acp] + CO(2) + holo-[acyl-carrier protein] <-> a cis-Δ5-dodecenoyl-[acp] + a malonyl-[acp]  (intracellular)
   Genes: MetaCyc_GHUR_1469_MONOMER or MetaCyc_GHUR_1474_MONOMER

226. MNXR64018_i, EC 2.3.1.41
   a cis-delta19-C38:1-[acp] + a malonyl-[acp] <-> a cis-delta21-3-oxo-C40:1-[acp] + CO(2) + holo-[acyl-carrier protein]  (intracellular)
   Genes: MetaCyc_GHUR_1469_MONOMER or MetaCyc_GHUR_1474_MONOMER

227. MNXR37880_i, EC 2.3.1.41
   CO(2) + a 3-oxo-hexanoyl-[acp] + holo-[acyl-carrier protein] <-> a butyryl-[acp] + a malonyl-[acp]  (intracellular)
   Genes: MetaCyc_GHUR_1469_MONOMER or MetaCyc_GHUR_1474_MONOMER

228. MNXR23948_i, EC 1.3.1.9
   H(+) + NADH(2-) + a crotonyl-[acp] <-> a butyryl-[acp] + NAD(+)  (intracellular)

229. MNXR63792_i, EC 2.3.1.41
   H(+) + a butyryl-[acp] + malonyl-CoA <-> CoA + CO(2) + a 3-oxo-hexanoyl-[acp]  (intracellular)
   Genes: MetaCyc_GHUR_1469_MONOMER or MetaCyc_GHUR_1474_MONOMER

230. MNXR23864_i, EC 1.1.1.100
   H(+) + NADPH + a 3-oxo-hexanoyl-[acp] <-> an (R)-3-hydroxyhexanoyl-[acp] + NADP(+)  (intracellular)
   Genes: MetaCyc_GHUR_496_MONOMER or MetaCyc_GHUR_1471_MONOMER

231. MNXR23865_i, EC 4.2.1.59
   H2O + a trans hex-2-enoyl-[acp] <-> an (R)-3-hydroxyhexanoyl-[acp]  (intracellular)

232. MNXR32099_i, EC 1.3.1.54
   H(+) + NADPH + precorrin-6A <-> NADP(+) + precorrin-6B  (intracellular)
   Genes: MetaCyc_GHUR_939_MONOMER

233. MNXR20971_i, EC 1.3.1.10
   H(+) + a trans-Δ3-cis-Δ9-hexadecenoyl-[acp] + NADPH <-> NADP(+) + a palmitoleoyl-[acp]  (intracellular)

234. MNXR24381_i, EC 1.3.1.-
   a (1'-hydroxy-3',5'-dioxo-2'-(3''-oxobutanoyl)cyclohexyl)-3,5-dioxohexanethioate-[PKS-acp] + NADPH <-> a (1',5'-dihydroxy-3'-oxo-2'-(3''-oxobutanoyl)cyclohexyl)-3,5-dioxohexanethioate-[PKS-acp] + NADP(+)  (intracellular)
   Genes: MetaCyc_GHUR_370_MONOMER

235. MNXR37828_i, EC 1.14.13.-
   3 H(+) + NADP(+) + divinyl protochlorophyllide a <-> NADPH + 131-oxo-magnesium-protoporphyrin IX 13-monomethyl ester  (intracellular)

236. MNXR37827_i, EC 1.14.13.-
   3 H(+) + NADP(+) + 131-oxo-magnesium-protoporphyrin IX 13-monomethyl ester <-> NADPH + 131-hydroxy-magnesium-protoporphyrin IX 13-monomethyl ester  (intracellular)

237. MNXR52397_i, EC 1.14.13.-
   H2O + NADPH + magnesium-protoporphyrin IX 13-monomethyl ester <-> 3 H(+) + NADP(+) + 131-hydroxy-magnesium-protoporphyrin IX 13-monomethyl ester  (intracellular)

238. MNXR62989_i, EC 1.1.1.100
   H(+) + NADPH + 3-oxo-docosapentaenoyl-CoA <-> NADP(+) + 3-hydroxy-docosapentaenoyl-CoA  (intracellular)
   Genes: MetaCyc_GHUR_496_MONOMER or MetaCyc_GHUR_1471_MONOMER

239. MNXR23861_i, EC 1.1.1.100
   H(+) + NADPH + an acetoacetyl-[acp] <-> NADP(+) + a (R)-3-hydroxybutanoyl-[acp]  (intracellular)
   Genes: MetaCyc_GHUR_496_MONOMER or MetaCyc_GHUR_1471_MONOMER

240. MNXR20006_i, EC 4.2.1.59
   H2O + a crotonyl-[acp] <-> a (R)-3-hydroxybutanoyl-[acp]  (intracellular)

241. MNXR62733_i, EC 1.1.1.100
   H(+) + NADPH + 3-oxo-eicosatrienoyl-CoA <-> NADP(+) + 3-hydroxy-eicosatrienoyl-CoA  (intracellular)
   Genes: MetaCyc_GHUR_496_MONOMER or MetaCyc_GHUR_1471_MONOMER

242. NADPH2:quinone oxidoreductase, EC 1.6.5.5
   a quinone + NADPH <-> NADP(+) + semiquinone  (intracellular)
   Genes: MetaCyc_GHUR_1830_MONOMER

243. MNXR64086_i, EC 1.1.1.100
   H(+) + a cis-delta17-3-oxo-C36:1-[acp] + NADPH <-> a cis-delta17-3-hydroxyC36:1-[acp] + NADP(+)  (intracellular)
   Genes: MetaCyc_GHUR_496_MONOMER or MetaCyc_GHUR_1471_MONOMER

244. NADPH:quinone oxidoreductase, EC 1.6.5.10, 1.6.5.2
   H(+) + a quinone + NADPH <-> a quinol + NADP(+)  (intracellular)
   Genes: MetaCyc_GHUR_1830_MONOMER

245. MNXR20969_i, EC 1.1.1.100
   H(+) + a 3-oxo-cis-Δ9-hexadecenoyl-[acp] + NADPH <-> a 3R-hydroxy cis Δ9-hexadecenoyl-[acp] + NADP(+)  (intracellular)
   Genes: MetaCyc_GHUR_496_MONOMER or MetaCyc_GHUR_1471_MONOMER

246. MNXR20970_i, EC 4.2.1.59
   a 3R-hydroxy cis Δ9-hexadecenoyl-[acp] <-> a trans-Δ3-cis-Δ9-hexadecenoyl-[acp] + H2O  (intracellular)

247. MNXR62742_i, EC 1.1.1.100
   H(+) + NADPH + a 3-oxo-docosapentaenoyl [acp] <-> NADP(+) + 3R-hydroxy-docosapentaenoyl [acp]  (intracellular)
   Genes: MetaCyc_GHUR_496_MONOMER or MetaCyc_GHUR_1471_MONOMER

248. MNXR64056_i, EC 1.1.1.100
   H(+) + a cis,cis-delta7,25-3-oxo-C44:2-[acp] + NADPH <-> a cis,cis-delta7,25-3-hydroxyC44:2-[acp] + NADP(+)  (intracellular)
   Genes: MetaCyc_GHUR_496_MONOMER or MetaCyc_GHUR_1471_MONOMER

249. MNXR64080_i, EC 1.1.1.100
   H(+) + a cis-delta5-3-oxo-C24:1-[acp] + NADPH <-> a cis-delta5-3-hydroxyC24:1-[acp] + NADP(+)  (intracellular)
   Genes: MetaCyc_GHUR_496_MONOMER or MetaCyc_GHUR_1471_MONOMER

250. MNXR64017_i, EC 1.1.1.100
   H(+) + a cis,cis-delta15,33-3-oxo-C52:2-[acp] + NADPH <-> a cis,cis-delta15,33-3-hydroxy C52:2-[acp] + NADP(+)  (intracellular)
   Genes: MetaCyc_GHUR_496_MONOMER or MetaCyc_GHUR_1471_MONOMER

251. RXN-13824
   precorrin-6B + S-adenosyl-L-methionine <-> precorrin-7: C44H52N4O14 + S-adenosyl-L-homocysteine + CO(2) + 3 H(+)  (intracellular)

252. MNXR19339_i, EC 2.1.1.100
   S-adenosyl-L-homocysteine + a protein c-terminal s-farnesyl-l-cysteine methyl ester <-> S-adenosyl-L-methionine + a protein c-terminal S-farnesyl-L-cysteine  (intracellular)
   Genes: MetaCyc_GHUR_1355_MONOMER